Sediminibacterium (asaldivar93/cobra): Reactions with no subsystem (part 1 of 6)
Organism: an organism or community that the file does not name
1168 reactions and 2657 genes.

reaction | equation | compartment | EC | gene rule | PMID
_5_FORMYL_THF_CYCLO_LIGASE_RXN_Seum | ATP + 5-Formyltetrahydrofolate -> 5,10-Methenyltetrahydrofolate + ADP + Phosphate | cytosol | - | YER183C or AT5G13050 or G-7102 or EG11158 | -
_METHYLENETHFDEHYDROG_NADP_RXN_Seum | 5,10-Methylenetetrahydrofolate + Nicotinamide adenine dinucleotide phosphate <-> 5,10-Methenyltetrahydrofolate + Nicotinamide adenine dinucleotide phosphate - reduced | cytosol | - | G-12417 or G-161 or G-3001 or G-3106 or G-6721 or HS02138 or G-55159 or EG10328 | -
_METHENYLTHFCYCLOHYDRO_RXN_Seum | 5,10-Methenyltetrahydrofolate + H2O <-> 10-Formyltetrahydrofolate + PROTON cy | cytosol | - | G-12417 or G-161 or G-3003 or G-3106 or G-6721 or HS02138 or G-55159 or HS00858 or EG10328 | -
_GART_RXN_Seum | N1-(5-Phospho-D-ribosyl)glycinamide + 10-Formyltetrahydrofolate <-> N2-Formyl-N1-(5-phospho-D-ribosyl)glycinamide + PROTON cy + 5,6,7,8-Tetrahydrofolate | cytosol | - | YDR408C or HS08358 or EG10799 | -
_FGAMSYN_RXN_Seum | ATP + N2-Formyl-N1-(5-phospho-D-ribosyl)glycinamide + L-Glutamine + H2O <-> PROTON cy + L-Glutamate + ADP + Phosphate + Phosphoribosylformylglycineamidine | cytosol | - | YGR061C or HS11329 or EG10797 | -
_AIRS_RXN_Seum | ATP + Phosphoribosylformylglycineamidine <-> PROTON cy + ADP + Phosphate + 5-Aminoimidazole ribonucleotide | cytosol | - | YGL234W or HS08358 or EG10798 | -
_RXN0_742_Seum | 5-Aminoimidazole ribonucleotide + ATP + Bicarbonate -> 2 PROTON cy + 5-phosphoribosyl-5-carboxyaminoimidazole + ADP + Phosphate | cytosol | - | EG10796 | -
_RXN0_743_Seum | 5-phosphoribosyl-5-carboxyaminoimidazole -> 5-amino-1-(5-phospho-D-ribosyl)imidazole-4-carboxylate | cytosol | - | EG10793 | -
_SAICARSYN_RXN_Seum | ATP + 5-amino-1-(5-phospho-D-ribosyl)imidazole-4-carboxylate + 1-deoxy-1-(N6-lysino)-D-fructose -> PROTON cy + ADP + Phosphate + (S)-2-[5-Amino-1-(5-phospho-D-ribosyl)imidazole-4-carboxamido]succinate | cytosol | - | YAR015W or HS05155 or EG10791 | -
_15120_RXN_Seum | 5,10-Methylenetetrahydrofolate + PROTON cy + Nicotinamide adenine dinucleotide - reduced <-> 5-Methyltetrahydrofolate + Nicotinamide adenine dinucleotide | cytosol | - | AT3G59970 or AT2G44160 or G-34525 or G-34526 or G-34527 or G-34524 or G-34521 or G-34520 or EG10585 | -
_HOMOCYSMETB12_RXN_Seum | 5-Methyltetrahydrofolate + L-Homocysteine -> L-Methionine + 5,6,7,8-Tetrahydrofolate | cytosol | - | G-80661 or G-80662 or G-80663 or G-7001 or G18NG-11090 or HS04076 or G-58242 or EG10587 | -
_RXN0_1342_Seum | (S)-S-adenosyl-L-methionine + a 7-aminomethyl-7-deazaguanine at position 34 of a tRNA containing GUN anticodon <-> an epoxyqueuosine at position 34 of a tRNA containing GUN anticodon + Adenine + L-Methionine + PROTON cy | cytosol | - | G12WB-2964 or EG10812 | -
_ADENPHOSPHOR_RXN_Seum | Adenine + Alpha-D-Ribose 1-phosphate <-> Adenosine + Phosphate | cytosol | - | G-44359 or EG10222 or EG12159 | -
_ADENODEAMIN_RXN_Seum | Adenosine + H2O + PROTON cy -> Inosine + Ammonia | cytosol | - | HS02191 or EG10030 | -
_INOPHOSPHOR_RXN_Seum | Inosine + Phosphate <-> Hypoxanthine + Alpha-D-Ribose 1-phosphate | cytosol | - | HS02151 or G85 or EG10222 or EG12159 | -
_HYPOXANPRIBOSYLTRAN_RXN_Seum | Hypoxanthine + 5-Phospho-alpha-D-ribose 1-diphosphate -> IMP + Diphosphate | cytosol | - | HS09275 or AT1G71750 or G-12186 or YDR399W or EG20098 or EG10414 | -
_IMP_DEHYDROG_RXN_Seum | IMP + H2O + Nicotinamide adenine dinucleotide <-> (9-D-Ribosylxanthine)-5'-phosphate + Nicotinamide adenine dinucleotide - reduced + PROTON cy | cytosol | - | IMPDH or HS02896 or HS11242 or EG10421 | -
_DIHYDROFOLATEREDUCT_RXN_Seum | 7,8-Dihydrofolate + Nicotinamide adenine dinucleotide phosphate - reduced + PROTON cy -> 5,6,7,8-Tetrahydrofolate + Nicotinamide adenine dinucleotide phosphate | cytosol | - | G-215 or G-7081 or G-15526 or HS17108 or HS09699 or G6862 or EG10326 | -
_GLYOHMETRANS_RXN_Seum | Glycine + 5,10-Methylenetetrahydrofolate + H2O <-> L-Serine + 5,6,7,8-Tetrahydrofolate | cytosol | - | G-162 or G-3267 or G-3321 or G-6541 or YBR263W or YLR058C or AT4G37930 or HS00049 or HS01069 or EG10408 | -
_SERINE__GLYOXYLATE_AMINOTRANSFERASE_RXN_Seum | Glyoxylate + L-Serine <-> Hydroxypyruvate + Glycine | cytosol | - | G-3301 or G-3286 | -
_GCVMULTI_RXN_Seum | Glycine + Nicotinamide adenine dinucleotide + 5,6,7,8-Tetrahydrofolate -> Ammonia + CO2 + 5,10-Methylenetetrahydrofolate + Nicotinamide adenine dinucleotide - reduced | cytosol | - | EG10543 or EG11810 or EG10371 or EG11442 or G-9891 or G-9892 or G-9893 or G-9894 or AT2G35370 or AT2G35120 or HS06771 or HS07223 or HS00622 or HS01727 | - Closed in the default model.
_THYMIDYLATESYN_RXN_Seum | DUMP + 5,10-Methylenetetrahydrofolate -> 7,8-Dihydrofolate + DTMP | cytosol | - | G-15526 or G-7081 or G-11142 or G185E-7013 or HS11096 or EG11002 | -
_DIHYDROFOLATESYNTH_RXN_Seum | L-Glutamate + 4-{[(2-amino-4-oxo-3,4,7,8-tetrahydropteridin-6-yl)methyl]amino}benzoate + ATP <-> PROTON cy + 7,8-Dihydrofolate + Phosphate + ADP | cytosol | - | AT5G41480 or HS06237 or EG10327 | -
_PEPDEPHOS_RXN_Seum | PROTON cy + Phosphoenolpyruvate + ADP -> Pyruvate + ATP | cytosol | - | G-3769 or G-3768 or G-9182 or G-9933 or G-9971 or HS07088 or HS00906 or SYNPCC7942_0098 or EG10804 or EG10803 | -
_DIHYDRODIPICSYN_RXN_Seum | Pyruvate + L-Aspartate 4-semialdehyde -> (2S,4S)-4-hydroxy-2,3,4,5-tetrahydrodipicolinate(2-) + H2O + PROTON cy | cytosol | - | G-4942 or G-5065 or GM-DAPA or BSU16770 or EG10205 | -
_RXN_14014_Seum | (2S,4S)-4-hydroxy-2,3,4,5-tetrahydrodipicolinate(2-) + Nicotinamide adenine dinucleotide - reduced + PROTON cy -> (2S)-2,3,4,5-tetrahydropyridine-2,6-dicarboxylate + Nicotinamide adenine dinucleotide + H2O | cytosol | - | G-5068 or G-4943 or G185E-7022 or EG10206 | -
_TETHYDPICSUCC_RXN_Seum | H2O + (2S)-2,3,4,5-tetrahydropyridine-2,6-dicarboxylate + Succinyl-CoA -> N-Succinyl-2-L-amino-6-oxoheptanedioate + Coenzyme A | cytosol | - | EG10207 | -
_SUCCINYLDIAMINOPIMTRANS_RXN_Seum | L-Glutamate + N-Succinyl-2-L-amino-6-oxoheptanedioate -> 2-Oxoglutarate + N-Succinyl-LL-2,6-diaminoheptanedioate | cytosol | - | G-5001 or EG10946 or EG10066 | -
_ACETYLORNTRANSAM_RXN_Seum | L-Glutamate + N-Acetyl-L-glutamate 5-semialdehyde <-> N2-Acetyl-L-ornithine + 2-Oxoglutarate | cytosol | - | G-292 or YOL140W or G-8985 or EG10361 or G6944 or EG10066 | -
_ISOCITDEH_RXN_Seum | (+)-threo-isocitric acid + Nicotinamide adenine dinucleotide phosphate <-> 2-Oxoglutarate + CO2 + Nicotinamide adenine dinucleotide phosphate - reduced | cytosol | - | EG10489 or G-9207 or G-12551 or AT1G65930 or G-10013 or G185E-7615 or HP0027 or YLR174W or HS06502 or HS00021 | -
_HISTAMINOTRANS_RXN_Seum | 3-(Imidazol-4-yl)-2-oxopropyl phosphate + L-Glutamate <-> L-Histidinol phosphate + 2-Oxoglutarate | cytosol | - | G-212 or G-276 or EG10446 | -
_BRANCHED_CHAINAMINOTRANSFERILEU_RXN_Seum | L-Glutamate + (S)-3-Methyl-2-oxopentanoate <-> L-Isoleucine + 2-Oxoglutarate | cytosol | - | G-9096 or YHR208W or G-9241 or G-9245 or EG10497 | -
_BRANCHED_CHAINAMINOTRANSFERLEU_RXN_Seum | L-Leucine + 2-Oxoglutarate <-> L-Glutamate + 4-Methyl-2-oxopentanoate | cytosol | - | G-9096 or YHR208W or G-9241 or EG11040 or EG10497 | -
_2KETO_4METHYL_PENTANOATE_DEHYDROG_RXN_Seum | 4-Methyl-2-oxopentanoate + Coenzyme A + Nicotinamide adenine dinucleotide <-> Isovaleryl-CoA + CO2 + Nicotinamide adenine dinucleotide - reduced | cytosol | - | HS11696 or HS11695 or HS11697 or G-9089 or G-9088 or G-9091 or G-9092 or HS01727 | -
_RXN0_2301_Seum | Isovaleryl-CoA + ETF-Oxidized + PROTON cy <-> 3-Methylbut-2-enoyl-CoA + ETF-Reduced | cytosol | - | G-12368 or G-9098 or EG11811 | -
_METHYLCROTONYL_COA_CARBOXYLASE_RXN_Seum | 3-Methylbut-2-enoyl-CoA + Bicarbonate + ATP <-> 3-Methylglutaconyl-CoA + ADP + Phosphate + PROTON cy | cytosol | - | HS01269 or HS05575 or G-12380 or G-12381 | -
_GAPOXNPHOSPHN_RXN_Seum | Glyceraldehyde 3-phosphate + Phosphate + Nicotinamide adenine dinucleotide <-> PROTON cy + 3-Phospho-D-glyceroyl phosphate + Nicotinamide adenine dinucleotide - reduced | cytosol | - | G-222 or G-200 or G-6981 or G-9865 or AT3G26650 or G-125 or G-9973 or G-10014 or G-14646 or HS03433 or HS02793 or EG10367 | -
_PHOSGLYPHOS_RXN_Seum | 3-Phospho-D-glyceroyl phosphate + ADP <-> 3-Phospho-D-glycerate + ATP | cytosol | - | G-399 or G-221 or G-201 or G-17677 or G-126 or G-10015 or HS10215 or HS02359 or EG10703 | -
_3PGAREARR_RXN_Seum | 3-Phospho-D-glycerate <-> D-Glycerate 2-phosphate | cytosol | - | G-202 or G-3786 or G-3787 or G-9857 or G-11105 or G-11106 or SYNPCC7942_0485 or EG12296 | -
_RXN_15513_Seum | 3-Phospho-D-glycerate <-> D-Glycerate 2-phosphate | cytosol | - | EG11699 or YKL152C or HS09121 or HS10286 or HS10491 or G-3784 | -
_2PGADEHYDRAT_RXN_Seum | D-Glycerate 2-phosphate <-> Phosphoenolpyruvate + H2O | cytosol | - | G-223 or G-203 or G-3282 or G-9181 or AT2G36530 or G-9856 or G-128 or G-9979 or G-11103 or HS01152 or HS10646 or HS03116 or YHR174W or SYNPCC7942_0639 or EG10258 | -
_PEPCARBOX_RXN_Seum | Phosphoenolpyruvate + Bicarbonate -> Phosphate + Oxaloacetate | cytosol | - | G-41 or G-2883 or G-11098 or AT3G14940 or EG10756 | -
_MALATE_DEH_RXN_Seum | Oxaloacetate + Nicotinamide adenine dinucleotide - reduced + PROTON cy <-> L-Malate + Nicotinamide adenine dinucleotide | cytosol | - | G-3283 or G185E-5411 or G-9929 or HS07366 or AT5G09660 or AT1G53240 or AT2G22780 or G-15177 or G-15187 or AT3G47520 or HS00361 or G-17775 or EG10576 | -
_FUMHYDR_RXN_Seum | L-Malate <-> Fumarate + H2O | cytosol | - | HP1325 or G185E-5263 or HS01735 or AT5G50950 or G-17782 or EG10357 or EG10356 or EG11162 or G6903 or EG10358 | -
_AICARSYN_RXN_Seum | (S)-2-[5-Amino-1-(5-phospho-D-ribosyl)imidazole-4-carboxamido]succinate <-> Fumarate + 5-Amino-1-(5-Phospho-D-ribosyl)imidazole-4-carboxamide | cytosol | - | YLR359W or HS02059 or G-34506 or EG11314 | -
_AICARTRANSFORM_RXN_Seum | 5-Amino-1-(5-Phospho-D-ribosyl)imidazole-4-carboxamide + 10-Formyltetrahydrofolate <-> 5-Formamido-1-(5-phospho-D-ribosyl)imidazole-4-carboxamide + 5,6,7,8-Tetrahydrofolate | cytosol | - | YMR120C or YLR028C or HS06490 or EG10795 | -
_IMPCYCLOHYDROLASE_RXN_Seum | 5-Formamido-1-(5-phospho-D-ribosyl)imidazole-4-carboxamide -> IMP + H2O | cytosol | - | G-11183 or YMR120C or YLR028C or HS06490 or EG10795 | -
_ADENYLOSUCCINATE_SYNTHASE_RXN_Seum | 1-deoxy-1-(N6-lysino)-D-fructose + IMP + GTP -> 2 PROTON cy + N6-(1,2-Dicarboxyethyl)-AMP + Phosphate + GDP | cytosol | - | YNL220W or AT3G57610 or EG10790 | -
_AMPSYN_RXN_Seum | N6-(1,2-Dicarboxyethyl)-AMP -> Fumarate + AMP | cytosol | - | YLR359W or HS02059 or G-34506 or EG11314 | -
_ASPARTASE_RXN_Seum | Ammonia + Fumarate -> 1-deoxy-1-(N6-lysino)-D-fructose | cytosol | - | EG10095 | -
_ARGSUCCINSYN_RXN_Seum | 1-deoxy-1-(N6-lysino)-D-fructose + L-Citrulline + ATP -> PROTON cy + N(omega)-(L-Arginino)succinate + Diphosphate + AMP | cytosol | - | G-294 or YOL058W or HS05425 | -
_ARGSUCCINLYA_RXN_Seum | N(omega)-(L-Arginino)succinate -> L-Arginine + Fumarate | cytosol | - | G-295 or YHR018C or HS10034 or EG11223 | -
_ARGINASE_RXN_Seum | H2O + L-Arginine -> Urea + Ornithine | cytosol | - | G-288 or HS04231 or HS01388 or YPL111W or G-9005 or AT4G08900 or G-11434 or G-11435 | -
_ORNCARBAMTRANSFER_RXN_Seum | Ornithine + Carbamoyl phosphate <-> PROTON cy + L-Citrulline + Phosphate | cytosol | - | G-293 or G-185 or G-149 or YJL088W or HS00516 or AT1G75330 or G-17817 or EG10067 or EG10069 | -
_N_ACETYLGLUTPREDUCT_RXN_Seum | PROTON cy + N-Acetyl-L-glutamyl 5-phosphate + Nicotinamide adenine dinucleotide phosphate - reduced <-> N-Acetyl-L-glutamate 5-semialdehyde + Nicotinamide adenine dinucleotide phosphate + Phosphate | cytosol | - | G-291 or YER069W or EG10065 | -
_PHOSPHORIBULOKINASE_RXN_Seum | D-Ribulose 5-phosphate + ATP <-> PROTON cy + D-Ribulose 1,5-bisphosphate + ADP | cytosol | - | G-396 or AT1G32060 | -
_RIBULOSE_BISPHOSPHATE_CARBOXYLASE_RXN_Seum | CO2 + D-Ribulose 1,5-bisphosphate + H2O -> 2 3-Phospho-D-glycerate + 2 PROTON cy | cytosol | - | G-526 or G-527 or G-10107 or G-10114 or AT5G38430 or AT1G67090 or AT5G38410 or ATCG00490 or AT5G38420 | - Closed in the default model.
_PGLYCDEHYDROG_RXN_Seum | 3-Phospho-D-glycerate + Nicotinamide adenine dinucleotide <-> PROTON cy + 3-Phosphohydroxypyruvate + Nicotinamide adenine dinucleotide - reduced | cytosol | - | G-7941 or AT1G17745 or HS01776 or G-58360 or EG10944 | -
_PSERTRANSAM_RXN_Seum | L-Glutamate + 3-Phosphohydroxypyruvate <-> O-Phospho-L-serine + 2-Oxoglutarate | cytosol | - | G-7964 or AT4G35630 or G-12236 or G-12235 or HS05946 or G-58361 or EG10946 | -
_RXN_7774_Seum | PROTON cy + 2-Oxoglutarate -> Succinic semialdehyde + CO2 | cytosol | - | G-10533 or G-14847 | -
_SUCCSEMIALDDEHYDROG_RXN_Seum | Succinic semialdehyde + Nicotinamide adenine dinucleotide phosphate + H2O -> Succinate + Nicotinamide adenine dinucleotide phosphate - reduced + 2 PROTON cy | cytosol | - | G185E-4354 or G-12089 or G-14848 or G-14940 or EG11329 | -
_12113_RXN_Seum | 3-Phospho-D-glyceroyl phosphate + Nicotinamide adenine dinucleotide phosphate - reduced + PROTON cy -> Glyceraldehyde 3-phosphate + Phosphate + Nicotinamide adenine dinucleotide phosphate | cytosol | - | AT3G26650 | -
_TRIOSEPISOMERIZATION_RXN_Seum | Dihydroxyacetone phosphate <-> Glyceraldehyde 3-phosphate | cytosol | - | G-401 or G-221 or G-199 or G-9174 or AT3G55440 or G-9939 or G-9940 or G-11104 or G-11158 or HS03441 or EG11015 | -
_F16ALDOLASE_RXN_Seum | 1,6-di-O-phosphono-beta-D-fructofuranose <-> Dihydroxyacetone phosphate + Glyceraldehyde 3-phosphate | cytosol | - | G-402 or G-403 or G-198 or G-9173 or G-17679 or G-17678 or G-9937 or G-11159 or G-11161 or HS03200 or HS07647 or HS06234 or EG10282 or G7129 | -
_SEDOBISALDOL_RXN_Seum | Dihydroxyacetone phosphate + D-Erythrose 4-phosphate <-> Sedoheptulose 1,7-bisphosphate | cytosol | - | G-402 or G-403 or EG10282 | -
_SEDOHEPTULOSE_BISPHOSPHATASE_RXN_Seum | H2O + Sedoheptulose 1,7-bisphosphate -> Sedoheptulose 7-phosphate + Phosphate | cytosol | - | G-11888 | -
_1TRANSKETO_RXN_Seum | Sedoheptulose 7-phosphate + Glyceraldehyde 3-phosphate <-> D-Ribose 5-phosphate + D-Xylulose 5-phosphate | cytosol | - | G-404 or G-165 or EG12100 or EG11427 | -
_RIB5PISOM_RXN_Seum | D-Ribose 5-phosphate <-> D-Ribulose 5-phosphate | cytosol | - | G-395 or EG11827 or EG11443 | -
_RIBULP3EPIM_RXN_Seum | D-Xylulose 5-phosphate <-> D-Ribulose 5-phosphate | cytosol | - | G-394 or G-164 or G-7583 or M004 | -
_DARAB5PISOM_RXN_Seum | D-Ribulose 5-phosphate <-> D-Arabinose 5-phosphate | cytosol | - | AT3G54690 or EG10973 or G7662 | -
_RXN_16804_Seum | D-Arabinose 5-phosphate <-> 5-O-phosphonato-D-arabinofuranose | cytosol | - | - | -
_KDO_8PSYNTH_RXN_Seum | 5-O-phosphonato-D-arabinofuranose + H2O + Phosphoenolpyruvate -> 3-deoxy-8-O-phosphono-alpha-D-manno-oct-2-ulopyranosonic acid + Phosphate | cytosol | - | AT1G79500 or EG10518 | -
_KDO_8PPHOSPHAT_RXN_Seum | 3-deoxy-8-O-phosphono-alpha-D-manno-oct-2-ulopyranosonic acid + H2O -> 3-Deoxy-D-manno-2-octulosonate + Phosphate | cytosol | - | GCQ7-3299 | -
_CPM_KDOSYNTH_RXN_Seum | 3-Deoxy-D-manno-2-octulosonate + CTP <-> CMP-3-deoxy-alpha-D-manno-octulosonic acid + Diphosphate | cytosol | - | G-9254 or EG10519 | -
_KDOTRANS2_RXN_Seum | CMP-3-deoxy-alpha-D-manno-octulosonic acid + KDO-lipid IV(A) <-> KDO(2)-lipid IV(A) + CMP + PROTON cy | cytosol | - | G-11884 or G-11886 or EG10520 | -
_P_PANTOCYSDECARB_RXN_Seum | PROTON cy + N-((R)-4-Phosphopantothenoyl)-L-cysteine -> (2R)-2-Hydroxy-N-(3-((2-mercaptoethyl)amino)-3-oxopropyl)-3,3-dimethyl-4-(phosphonooxy)butanamide + CO2 | cytosol | - | AT3G18030 or YKR072C or YOR054C or YKL088W or HS13735 or EG10004 | -
_PANTEPADENYLYLTRAN_RXN_Seum | PROTON cy + (2R)-2-Hydroxy-N-(3-((2-mercaptoethyl)amino)-3-oxopropyl)-3,3-dimethyl-4-(phosphonooxy)butanamide + ATP -> Dephospho-CoA + Diphosphate | cytosol | - | AT2G18250 or YGR277C or HS00931 or EG11190 | -
_DEPHOSPHOCOAKIN_RXN_Seum | Dephospho-CoA + ATP -> PROTON cy + Coenzyme A + ADP | cytosol | - | AT2G27490 or YDR196C or HS00931 or EG12312 | -
_ASPARTATE_SEMIALDEHYDE_DEHYDROGENASE_RXN_Seum | 4-Phospho-L-aspartate + Nicotinamide adenine dinucleotide phosphate - reduced + PROTON cy <-> L-Aspartate 4-semialdehyde + Phosphate + Nicotinamide adenine dinucleotide phosphate | cytosol | - | G-55013 or G-5064 or AT1G14810 or G-12137 or G-58241 or EG10088 | -
_R101_RXN_Seum | L-Aspartate 4-semialdehyde + L-Glutamate -> L-2,4-Diaminobutanoate + 2-Oxoglutarate | cytosol | - | G-130 or G-18 or G-11721 or G-11911 or G-12135 or G-58273 | -
_2_OXOGLUTARATE_SYNTHASE_RXN_Seum | CO2 + PROTON cy + 2 Reduced ferredoxin + Succinyl-CoA <-> 2-Oxoglutarate + Coenzyme A + 2 Oxidized ferredoxin | cytosol | - | HP0591 or HP0590 or HP0589 or HP0588 or G-9205 or G-9204 or G-9742 or G-9741 or G-9740 or G-9739 or G185E-6687 or G185E-6686 or G-9244 | -
_RXN_7751_Seum | (2S,3S)-2-amino-3-methylbutanedioate + 2-Oxoglutarate <-> L-Glutamate + (2S)-2-methyl-3-oxobutanedioic acid | cytosol | - | - | -
_N_ACETYLTRANSFER_RXN_Seum | L-Glutamate + Acetyl-CoA -> PROTON cy + N-Acetyl-L-glutamate + Coenzyme A | cytosol | - | G-289 or YJL071W or G18NG-12357 or YMR062C or EG10063 | -
_ACETYLGLUTKIN_RXN_Seum | N-Acetyl-L-glutamate + ATP <-> N-Acetyl-L-glutamyl 5-phosphate + ADP | cytosol | - | G-290 or YER069W or EG10064 | -
_DIAMINOPIMDECARB_RXN_Seum | Meso-2,6-Diaminoheptanedioate + PROTON cy -> L-Lysine + CO2 | cytosol | - | G-5081 or AT3G14390 or AT5G11880 or EG10549 | -
_6327_RXN_Seum | OJZCATPXPWFLHF-HPUCEMLMSA-N + L-Lysine + ATP <-> PROTON cy + Phosphate + UDP-N-acetylmuramoyl-L-alanyl-gamma-D-glutamyl-L-lysine + ADP | cytosol | - | G-9473 or G-12446 | -
_63210_RXN_Seum | UDP-N-acetylmuramoyl-L-alanyl-gamma-D-glutamyl-L-lysine + D-Alanyl-D-alanine + ATP <-> PROTON cy + UDP-N-acetylmuramoyl-L-alanyl-D-glutamyl-L-lysyl-D-alanyl-D-alanine + Phosphate + ADP | cytosol | - | G-9475 | -
_11143_RXN_Seum | 6-Phospho-2-dehydro-D-gluconate + Nicotinamide adenine dinucleotide - reduced + PROTON cy -> 6-Phospho-D-gluconate + Nicotinamide adenine dinucleotide | cytosol | - | - | -
_6PGLUCONDEHYDROG_RXN_Seum | 6-Phospho-D-gluconate + Nicotinamide adenine dinucleotide -> D-Ribulose 5-phosphate + CO2 + Nicotinamide adenine dinucleotide - reduced | cytosol | - | - | -
_R10_RXN_Seum | D-Ribulose 5-phosphate + Formaldehyde -> CPD-26 | cytosol | - | G-3184 or G-3185 or G-3201 or G-44608 | -
_R12_RXN_Seum | CPD-26 <-> Beta-D-Fructose 6-phosphate | cytosol | - | G-3202 or G-3203 or G-44608 | -
_PGLUCISOM_RXN_Seum | D-Glucose 6-phosphate <-> Beta-D-Fructose 6-phosphate | cytosol | - | G-1641 or AT4G24620 or G-9931 or G-9935 or HS02693 or G-196 or G-14846 or YBR196C or G-9170 or G-12037 or G-3205 or G185E-5101 or G-58750 or EG10702 | -
_6PFRUCTPHOS_RXN_Seum | ATP + Beta-D-Fructose 6-phosphate -> PROTON cy + ADP + 1,6-di-O-phosphono-beta-D-fructofuranose | cytosol | - | G-15965 or G-197 or G-9934 or HS06881 or HS07832 or HS00894 or G-17785 or YMR205C or YGR240C or EG10699 or EG10700 | -
_F16BDEPHOS_RXN_Seum | 1,6-di-O-phosphono-beta-D-fructofuranose + H2O -> Beta-D-Fructose 6-phosphate + Phosphate | cytosol | - | G-405 or G-11888 or AT1G43670 or AT3G54050-WS or HS09189 or HS05462 or EG10727 or EG11239 or EG11245 or EG11517 or EG10283 | -
_2TRANSKETO_RXN_Seum | Beta-D-Fructose 6-phosphate + Glyceraldehyde 3-phosphate <-> D-Erythrose 4-phosphate + D-Xylulose 5-phosphate | cytosol | - | G-404 or G-165 or EG12100 or EG11427 | -
_TRANSALDOL_RXN_Seum | Sedoheptulose 7-phosphate + Glyceraldehyde 3-phosphate <-> Beta-D-Fructose 6-phosphate + D-Erythrose 4-phosphate | cytosol | - | EG11556 | -
_ERYTH4PDEHYDROG_RXN_Seum | D-Erythrose 4-phosphate + Nicotinamide adenine dinucleotide + H2O -> 4-Phospho-D-erythronate + Nicotinamide adenine dinucleotide - reduced + 2 PROTON cy | cytosol | - | EG10368 | -
_ERYTHRON4PDEHYDROG_RXN_Seum | 4-Phospho-D-erythronate + Nicotinamide adenine dinucleotide <-> PROTON cy + 2-Oxo-3-hydroxy-4-phosphobutanoate + Nicotinamide adenine dinucleotide - reduced | cytosol | - | G0-9461 | -
_PSERTRANSAMPYR_RXN_Seum | 2-Oxo-3-hydroxy-4-phosphobutanoate + L-Glutamate <-> O-Phospho-4-hydroxy-L-threonine + 2-Oxoglutarate | cytosol | - | HS05946 or EG10946 | -
_RXN_12912_Seum | 2-Oxoglutarate + Aminated-Amine-Donors <-> L-Glutamate + Deaminated-Amine-Donors | cytosol | - | - | -
_GLUTAMATE_N_ACETYLTRANSFERASE_RXN_Seum | L-Glutamate + N2-Acetyl-L-ornithine -> N-Acetyl-L-glutamate + Ornithine | cytosol | - | G-289 or YMR062C | -
_ACETYLORNDEACET_RXN_Seum | N2-Acetyl-L-ornithine + H2O <-> Ornithine + Acetate | cytosol | - | G-298 or EG11286 | -
_ACETATEKIN_RXN_Seum | ADP + Acetyl phosphate <-> ATP + Acetate | cytosol | - | G-103 or G-383 or G-229 or G-154 or G-10260 or GIO2-1257 or STM2468 or STM2469 or G-58764 or EG11809 or EG10027 | -
_R322_RXN_Seum | Precorrin 5 + (S)-S-adenosyl-L-methionine + H2O <-> Acetate + S-Adenosyl-L-homocysteine + Precorrin 6A + 2 PROTON cy | cytosol | - | G-499 | -
_RXN_9229_Seum | (S)-S-adenosyl-L-methionine + 2-heptaprenyl-3-methyl-5-hydroxy-6-methoxy-1,4-benzoquinol <-> PROTON cy + 2-[(2E,6E,10E,14E,18E,22E)-3,7,11,15,19,23,27-heptamethyloctacosa-2,6,10,14,18,22,26-heptaen-1-yl]-5,6-dimethoxy-3-methylbenzene-1,4-diol + S-Adenosyl-L-homocysteine | cytosol | - | - | -
_RXN_9227_Seum | (S)-S-adenosyl-L-methionine + 2-[(2E,6E,10E,14E,18E,22E)-3,7,11,15,19,23,27-heptamethyloctacosa-2,6,10,14,18,22,26-heptaen-1-yl]-6-methoxybenzene-1,4-diol <-> PROTON cy + 2-methoxy-3-methyl-6-all-trans-heptaprenyl-1,4-benzoquinol + S-Adenosyl-L-homocysteine | cytosol | - | - | -
_RXN_9225_Seum | (S)-S-adenosyl-L-methionine + 2-heptaprenyl-6-hydroxyphenol <-> PROTON cy + 2-[(2E,6E,10E,14E,18E,22E)-3,7,11,15,19,23,27-heptamethyloctacosa-2,6,10,14,18,22,26-heptaen-1-yl]-6-methoxyphenol + S-Adenosyl-L-homocysteine | cytosol | - | - | -
_RXN_9242_Seum | (S)-S-adenosyl-L-methionine + 2-methoxy-6-[(2E,6E,10E,14E,18E,22E,26E,30E)-3,7,11,15,19,23,27,31,35-nonamethylhexatriaconta-2,6,10,14,18,22,26,30,34-nonaen-1-yl]benzene-1,4-diol <-> PROTON cy + 2-methoxy-3-methyl-6-all-trans-nonaprenyl-1,4-benzoquinol + S-Adenosyl-L-homocysteine | cytosol | - | - | -
_21164_RXN_Seum | (S)-S-adenosyl-L-methionine + 3-demethylubiquinol-9 <-> PROTON cy + 2,3-dimethoxy-5-methyl-6-[(2E,6E,10E,14E,18E,22E,26E,30E)-3,7,11,15,19,23,27,31,35-nonamethylhexatriaconta-2,6,10,14,18,22,26,30,34-nonaen-1-yl]benzene-1,4-diol + S-Adenosyl-L-homocysteine | cytosol | - | G-10586 | -
_RXN_9240_Seum | (S)-S-adenosyl-L-methionine + 2-nonaprenyl-6-hydroxyphenol <-> PROTON cy + 2-methoxy-6-(all-trans-nonaprenyl)phenol + S-Adenosyl-L-homocysteine | cytosol | - | - | -
_RXN_9237_Seum | (S)-S-adenosyl-L-methionine + 2-decaprenyl-5-hydroxy-6-methoxy-3-methyl-1,4-benzoquinol <-> PROTON cy + Q10h2 + S-Adenosyl-L-homocysteine | cytosol | - | HS05632 or G-55027 | -
_RXN_9235_Seum | (S)-S-adenosyl-L-methionine + 2-[(2E,6E,10E,14E,18E,22E,26E,30E,34E)-3,7,11,15,19,23,27,31,35,39-decamethyltetraconta-2,6,10,14,18,22,26,30,34,38-decaen-1-yl]-6-methoxybenzene-1,4-diol <-> PROTON cy + 2-decaprenyl-6-methoxy-3-methyl-1,4-benzoquinol + S-Adenosyl-L-homocysteine | cytosol | - | HS03347 or G-55028 | -
_RXN_9233_Seum | (S)-S-adenosyl-L-methionine + 2-decaprenyl-6-hydroxyphenol <-> PROTON cy + 2-[(2E,6E,10E,14E,18E,22E,26E,30E,34E)-3,7,11,15,19,23,27,31,35,39-decamethyltetraconta-2,6,10,14,18,22,26,30,34,38-decaen-1-yl]-6-methoxyphenol + S-Adenosyl-L-homocysteine | cytosol | - | G-55027 | -
_RXN_11475_Seum | (S)-S-adenosyl-L-methionine + Malonyl-[acyl-carrier protein] <-> Malonyl-[acp] methyl ester + S-Adenosyl-L-homocysteine | cytosol | - | EG10119 | -
_2_OCTAPRENYL_6_OHPHENOL_METHY_RXN_Seum | (S)-S-adenosyl-L-methionine + 2-Octaprenyl-6-hydroxyphenol <-> PROTON cy + 2-Octaprenyl-6-methoxyphenol + S-Adenosyl-L-homocysteine | cytosol | - | EG11143 | -
_2_OCTAPRENYL_6_METHOXYPHENOL_HYDROX_RXN_Seum | 2-Octaprenyl-6-methoxyphenol + O2 + Nicotinamide adenine dinucleotide phosphate - reduced + PROTON cy -> 2-Octaprenyl-6-methoxy-1,4-benzoquinol + H2O + Nicotinamide adenine dinucleotide phosphate | cytosol | - | G-55024 or EG11324 | -
_2_OCTAPRENYL_METHOXY_BENZOQ_METH_RXN_Seum | (S)-S-adenosyl-L-methionine + 2-Octaprenyl-6-methoxy-1,4-benzoquinol <-> PROTON cy + S-Adenosyl-L-homocysteine + 2-Octaprenyl-3-methyl-6-methoxy- 1,4-benzoquinol | cytosol | - | EG11473 | -
_DHHB_METHYLTRANSFER_RXN_Seum | (S)-S-adenosyl-L-methionine + 2-Octaprenyl-3-methyl-5-hydroxy-6-methoxy-1,4-benzoquinol <-> PROTON cy + Ubiquinol-8 + S-Adenosyl-L-homocysteine | cytosol | - | EG11143 | -
_RXN_13826_Seum | (S)-S-adenosyl-L-methionine + NNXVOJHDIACVHI-DLNMIVMTSA-H <-> Precorrin 8 + S-Adenosyl-L-homocysteine + 2 PROTON cy | cytosol | - | G-489 | -
_RXN_13824_Seum | (S)-S-adenosyl-L-methionine + Precorrin 6B + PROTON cy <-> NNXVOJHDIACVHI-DLNMIVMTSA-H + S-Adenosyl-L-homocysteine + CO2 | cytosol | - | G-489 | -
_RXN_8675_Seum | (S)-S-adenosyl-L-methionine + 3,3',3'',3'''-[(12S,13S)-3,8,13,17-tetrakis(carboxymethyl)-13-methyl-5,10,12,13,20,24-hexahydroporphyrin-2,7,12,18-tetrayl]tetrapropanoic acid <-> S-Adenosyl-L-homocysteine + Dihydrosirohydrochlorin | cytosol | - | G-508 or STM3477 or G-9411 or G3O-32035 or EG10188 | -
_211133_RXN_Seum | (S)-S-adenosyl-L-methionine + Precorrin 4 <-> Precorrin 5 + S-Adenosyl-L-homocysteine + PROTON cy | cytosol | - | G-498 | -
_211131_RXN_Seum | (S)-S-adenosyl-L-methionine + Precorrin 3B <-> 2 PROTON cy + Precorrin 4 + S-Adenosyl-L-homocysteine | cytosol | - | G-497 | -
_211130_RXN_Seum | (S)-S-adenosyl-L-methionine + Dihydrosirohydrochlorin <-> PROTON cy + S-Adenosyl-L-homocysteine + Precorrin 3 A | cytosol | - | G-509 | -
_UROPORIIIMETHYLTRANSA_RXN_Seum | (S)-S-adenosyl-L-methionine + Uroporphyrinogen III <-> PROTON cy + S-Adenosyl-L-homocysteine + 3,3',3'',3'''-[(12S,13S)-3,8,13,17-tetrakis(carboxymethyl)-13-methyl-5,10,12,13,20,24-hexahydroporphyrin-2,7,12,18-tetrayl]tetrapropanoic acid | cytosol | - | G-508 or G-9411 or STM3477 or G3O-32035 or EG10188 | -
_RXN1G_2527_Seum | (S)-S-adenosyl-L-methionine + a cis,cis-delta19-37-C56:2-[acp] + H2O <-> a cis-delta19-37-hydroxy-38-methyl-C57:1-[acp] + S-Adenosyl-L-homocysteine + PROTON cy | cytosol | - | G185E-4785 | -
_RXN_15342_Seum | (S)-S-adenosyl-L-methionine + a trans-delta18-37-hydroxy-20,38-dimethyl-C58:1-[acp] <-> a trans-delta18-37-methoxy-20,38-dimethyl-C58:1-[acp] + S-Adenosyl-L-homocysteine + PROTON cy | cytosol | - | G185E-4786 | -
_RXN_15340_Seum | (S)-S-adenosyl-L-methionine + a cis-delta19-37-hydroxy-38-methyl-C57:1-[acp] <-> a cis-delta19-37-methoxy-38-methyl-C57:1-[acp] + S-Adenosyl-L-homocysteine + PROTON cy | cytosol | - | G185E-4786 | -
_RXN1G_3660_Seum | (S)-S-adenosyl-L-methionine + a cis-delta21-39-hydroxy-40-methyl-C59:1-[acp] <-> a trans-delta20-39-hydroxy-40-methyl-C60:1-[acp] + S-Adenosyl-L-homocysteine + PROTON cy | cytosol | - | G185E-4788 | -
_RXN1G_3641_Seum | (S)-S-adenosyl-L-methionine + a cis-delta21-39-oxo-40-methyl-C59:1-[acp] <-> a cis-keto-C60-meroacyl-[acp] + S-Adenosyl-L-homocysteine + PROTON cy | cytosol | - | G185E-4787 | -
_RXN1G_3613_Seum | (S)-S-adenosyl-L-methionine + a cis,cis-delta21,39-C58:2-[acp] + H2O <-> a cis-delta21-39-hydroxy-40-methyl-C59:1-[acp] + S-Adenosyl-L-homocysteine + PROTON cy | cytosol | - | G185E-4785 | -
_RXN1G_3256_Seum | (S)-S-adenosyl-L-methionine + a trans-delta18-37-methoxy-20,38-dimethyl-C58:1-[acp] <-> a trans-methoxy-C60-meroacyl-[acp] + S-Adenosyl-L-homocysteine + PROTON cy | cytosol | - | G185E-4635 | -
_RXN1G_3232_Seum | (S)-S-adenosyl-L-methionine + a cis-delta19-37-hydroxy-38-methyl-C57:1-[acp] <-> a trans-delta18-37-hydroxy-20,38-dimethyl-C58:1-[acp] + S-Adenosyl-L-homocysteine + PROTON cy | cytosol | - | G185E-4788 | -
_RXN1G_2544_Seum | (S)-S-adenosyl-L-methionine + a cis-delta19-37-methoxy-38-methyl-C57:1-[acp] <-> a cis-methoxy-C59-meroacyl-[acp] + S-Adenosyl-L-homocysteine + PROTON cy | cytosol | - | G185E-4787 | -
_RXN1G_45_Seum | 2 (S)-S-adenosyl-L-methionine + a cis,cis-delta19,31-C50:2-[acp] <-> 2 S-Adenosyl-L-homocysteine + 2 PROTON cy + a C52-alpha-meroacyl-[acp] | cytosol | - | G185E-4787 or G185E-4597 | -
_RXN_7605_Seum | (S)-S-adenosyl-L-methionine + Demethylated-methyl-acceptors <-> S-Adenosyl-L-homocysteine + Methylated-methyl-acceptors + PROTON cy | cytosol | - | - | -
_ADENOSYLHOMOCYSTEINASE_RXN_Seum | S-Adenosyl-L-homocysteine + H2O <-> L-Homocysteine + Adenosine | cytosol | - | G-6562 or HS02273 | -
_RXN_15131_Seum | L-Cystathionine <-> 2amac + L-Homocysteine | cytosol | - | - | -
_RXN_15124_Seum | 2amac <-> 2-iminiopropanoate | cytosol | - | G-6543 or HS05952 or HS06616 or EG10990 or G7624 or EG10930 or EG11623 or AT4G23600 or G-7984 or HS04050 or G7622 or EG10193 or EG10192 or EG11005 or G-17745 or EG10249 or G-7983 or HS06422 or G-11453 or G-12196 or G-12230 or EG10564 or EG10583 or G7038 or YGL184C or G-58293 or YFR055W or AT3G57050 | -
_RXN_15127_Seum | 2-iminiopropanoate + H2O -> Pyruvate + Ammonia | cytosol | - | STM4458 | -
_DLACTDEHYDROGNAD_RXN_Seum | Pyruvate + Nicotinamide adenine dinucleotide - reduced + PROTON cy -> D-Lactate + Nicotinamide adenine dinucleotide | cytosol | - | G-6662 or G-9945 or G-11851 or GIO2-1460 or G592 | -
_PYRUVFORMLY_RXN_Seum | Pyruvate + Coenzyme A -> Formate + Acetyl-CoA | cytosol | - | G-9371 or G-9974 or G-15453 or EG10701 or G7627 | -
_CITSYN_RXN_Seum | Acetyl-CoA + H2O + Oxaloacetate -> Citrate + Coenzyme A + PROTON cy | cytosol | - | HP0026 or G185E-5050 or HS00768 or G-12149 or AT2G44350 or G-12552 or G-15977 or YPR001W or EG10402 | -
_ACONITATEDEHYDR_RXN_Seum | Citrate <-> Cis-Aconitate + H2O | cytosol | - | G185E-5659 or G-10385 or G-10384 or G-12154 or AT4G35830 or HS02077 or HS04597 or YLR304C or EG12316 or EG11325 | -
_ACONITATEHYDR_RXN_Seum | Cis-Aconitate + H2O <-> (+)-threo-isocitric acid | cytosol | - | G185E-5659 or AT4G35830 or HS04597 or HS02077 or YLR304C or EG12316 or EG11325 | -
_ISOCIT_CLEAV_RXN_Seum | (+)-threo-isocitric acid <-> Glyoxylate + Succinate | cytosol | - | AT3G21720 or G185E-4594 or EG10022 | -
_MALSYN_RXN_Seum | Acetyl-CoA + H2O + Glyoxylate -> PROTON cy + L-Malate + Coenzyme A | cytosol | - | G185E-6032 or AT5G03860 or YNL117W or YIR031C or G-16070 or HS04862 or EG20080 or EG10023 | -
_11139_RXN_Seum | L-Malate + Nicotinamide adenine dinucleotide -> Pyruvate + CO2 + Nicotinamide adenine dinucleotide - reduced | cytosol | - | EG10948 or G-44091 or G-17799 or YKL029C | -
_PEPSYNTH_RXN_Seum | H2O + Pyruvate + ATP <-> 2 PROTON cy + Phosphate + Phosphoenolpyruvate + AMP | cytosol | - | G-58335 or EG10759 | -
_25119_RXN_Seum | Shikimate 5-phosphate + Phosphoenolpyruvate <-> 5-O-(1-Carboxyvinyl)-3-phosphoshikimate + Phosphate | cytosol | - | G-284 or YDR127W or EG10073 | -
_CHORISMATE_SYNTHASE_RXN_Seum | 5-O-(1-Carboxyvinyl)-3-phosphoshikimate -> Phosphate + Chorismate | cytosol | - | G-285 or EG10075 | -
_RXN_12345_Seum | Chorismate -> 3-[(1-carboxylatovinyl)oxy]benzoate + H2O | cytosol | - | G-12801 or G-17743 or G-11332 | -
_RXN_15264_Seum | (S)-S-adenosyl-L-methionine + 3-[(1-carboxylatovinyl)oxy]benzoate + H2O <-> 3-{3-[(2R,3S,4R,5R)-5-(6-amino-9H-purin-9-yl)-3,4-dihydroxytetrahydrofuran-2-yl]propanoyl}benzoic acid + L-Methionine + Bicarbonate + PROTON cy | cytosol | - | G-17947 | -
_RXN_12346_Seum | 3-{3-[(2R,3S,4R,5R)-5-(6-amino-9H-purin-9-yl)-3,4-dihydroxytetrahydrofuran-2-yl]propanoyl}benzoic acid + H2O -> De-hypoxanthine futalosine + Adenine | cytosol | - | G-12800 or G-44284 or HP0089 | -
_DEOXYADENPHOSPHOR_RXN_Seum | Deoxyadenosine + Phosphate <-> Adenine + 2-Deoxy-alpha-D-ribose 1-phosphate | cytosol | - | EG10222 | -
_D_PPENTOMUT_RXN_Seum | 2-Deoxy-alpha-D-ribose 1-phosphate -> 2-Deoxy-D-ribose 5-phosphate | cytosol | - | HS09924 or EG10220 | -
_DEOXYRIBOSE_P_ALD_RXN_Seum | 2-Deoxy-D-ribose 5-phosphate <-> Glyceraldehyde 3-phosphate + Acetaldehyde | cytosol | - | G-80403 or EG10221 | -
_ALCOHOL_DEHYDROG_RXN_Seum | Acetaldehyde + Nicotinamide adenine dinucleotide - reduced + PROTON cy <-> Ethanol + Nicotinamide adenine dinucleotide | cytosol | - | HS08983 or G-8608 or G-9977 or G-11534 or G-11535 or G-11540 or G-101 or G-14976 or GIO2-535 or YOL086C or YMR303C or YMR083W or YBR145W or G18NG-9876 or STM2461 or EG10031 or G6775 | -
_ACETALD_DEHYDROG_RXN_Seum | Acetyl-CoA + Nicotinamide adenine dinucleotide - reduced + PROTON cy <-> Acetaldehyde + Coenzyme A + Nicotinamide adenine dinucleotide | cytosol | - | G-80416 or G-101 or G-521 or G-8866 or G-9793 or GIO2-535 or STM2463 or EG10031 or M014 or G7285 | -
_RXN0_5507_Seum | (2R,3S)-3-(2-amino-4-oxo-3,4,7,8-tetrahydropteridin-6-yl)-2,3-dihydroxypropyl tetrahydrogen triphosphate + H2O <-> Acetaldehyde + 6-carboxy-5,6,7,8-tetrahydropterin + Inorganic triphosphate + 2 PROTON cy | cytosol | - | BSU13730 or G7431 | -
_MHPELY_RXN_Seum | (4S)-4-hydroxy-2-ketopentanoate <-> Acetaldehyde + Pyruvate | cytosol | - | G-2484 or G-8863 or G-520 or G-9791 or G6205 | -
_RXN_21316_Seum | 5-deoxyribulose 1-phosphate <-> Dihydroxyacetone phosphate + Acetaldehyde | cytosol | - | G-80669 or G-80668 | -
_GLYC3PDEHYDROGBIOSYN_RXN_Seum | Dihydroxyacetone phosphate + Nicotinamide adenine dinucleotide - reduced + PROTON cy <-> Glycerol 3-phosphate + Nicotinamide adenine dinucleotide | cytosol | - | G-14980 or G-55147 or EG20091 | -
_RXN_1381_Seum | Acyl-CoA + Glycerol 3-phosphate <-> 1 Acyl sn glycerol 3 phosphate + Coenzyme A | cytosol | - | YKR067W or G3O-4104 or AT5G60620 or HS04350 or EG10740 | -
_RXN_1623_Seum | Acyl-CoA + 1 Acyl sn glycerol 3 phosphate <-> a 1,2-diacyl-sn-glycerol 3-phosphate + Coenzyme A | cytosol | - | LAT1 or G-9398 or HS00452 or HS09762 or HS09990 or HS08470 or HS08034 or YDL052C or EG11377 | -
_CDPDIGLYSYN_RXN_Seum | CTP + a 1,2-diacyl-sn-glycerol 3-phosphate + PROTON cy <-> CDP-diacylglycerol(2-) + Diphosphate | cytosol | - | AT1G62430 or AT5G04490 or HS08895 or HS02232 or G-44706 or EG10139 | -
_PHOSPHAGLYPSYN_RXN_Seum | CDP-diacylglycerol(2-) + Glycerol 3-phosphate <-> CMP + Phosphatidylglycerophosphate (Ecoli) + PROTON cy | cytosol | - | AT2G39290 or AT3G55030 or HS01560 or G-44705 or EG10706 | -
_PGPPHOSPHA_RXN_Seum | Phosphatidylglycerophosphate (Ecoli) + H2O <-> 1,2-diacyl-sn-glycero-3-phospho-(1'-sn-glycerol) + Phosphate | cytosol | - | G-44708 or EG10705 or EG11371 or EG10704 | -
_RXN0_7012_Seum | 1,2-diacyl-sn-glycero-3-phospho-(1'-sn-glycerol) + L-1-PHOSPHATIDYL-ETHANOLAMINE <-> Cardiolipin + Ethanolamine | cytosol | - | G6551 | -
_BM_Phospholipids_Seum | 8e-06 Phosphatidylserine + 0.000107006 L-1-PHOSPHATIDYL-ETHANOLAMINE + 3.5e-06 16:1 + 1.1e-05 Cardiolipin + 3.46667e-05 1,2-diacyl-sn-glycero-3-phospho-(1'-sn-glycerol) -> Phospholipids | cytosol | - | - | -
_BIOMASS_Seum | 0.73224 Amino_Acids + 0.73224 FAME + 0.73224 Phospholipids + 0.73224 Intracellular_Metabolites + 0.73224 Cofactors + 0.73224 Peptidoglycan + 0.73224 RNA + 0.73224 DNA + 0.73224 Ectoine + 0.73224 Carbohydrates + 0.0063 ATP + 0.0063 H2O + 0.001 Nicotinamide adenine dinucleotide phosphate - reduced + 0.002 Nicotinamide adenine dinucleotide - reduced -> biomass + 0.0063 ADP + 0.0063 Phosphate + 0.00772769 PROTON cy + 0.001 Nicotinamide adenine dinucleotide phosphate + 0.002 Nicotinamide adenine dinucleotide | cytosol | - | - | -
_DTDPGLUCOSEPP_RXN_Seum | DTTP + 1-O-phosphono-alpha-D-glucopyranose + PROTON cy <-> DTDPglucose + Diphosphate | cytosol | - | G-14788 or G-14824 or G-14872 or G-14873 or G-14891 or G-15268 or G-15349 or G-16079 or G-17639 or G-17851 or G-17882 or G-27219 or G-12396 or G-44102 or G-44655 or G-58749 or EG11454 or EG11978 | -
_DTDPGLUCDEHYDRAT_RXN_Seum | DTDPglucose -> H2O + DTDP-4-dehydro-6-deoxy-D-glucose | cytosol | - | G-14772 or G-14822 or G-14871 or G-14874 or G-14890 or G-15269 or G-15350 or G-16080 or G-17640 or G-17852 or G-17881 or G-27220 or G-12397 or G-44101 or G-44656 or EG11453 or EG12412 | -
_DTDPDEHYDRHAMEPIM_RXN_Seum | DTDP-4-dehydro-6-deoxy-D-glucose -> DTDP-4-KETO-L-RHAMNOSE | cytosol | - | G-15270 or G-16081 or G-27221 or G-44657 or AT1G63000 or EG11979 | -
_DTDPDEHYRHAMREDUCT_RXN_Seum | DTDP-4-KETO-L-RHAMNOSE + Nicotinamide adenine dinucleotide phosphate - reduced + PROTON cy <-> Thymidine 5'-(trihydrogen diphosphate), P'-(6-deoxy-beta-L-mannopyranosyl) ester + Nicotinamide adenine dinucleotide phosphate | cytosol | - | G-15271 or G-27222 or AT1G63000 | -
_RFFTRANS_RXN_Seum | DTDP-4-dehydro-6-deoxy-D-glucose + L-Glutamate <-> UIVJXHWSIFBBCY-FQLHZTMTSA-M + 2-Oxoglutarate | cytosol | - | EG11456 | -
_2OXOGLUTARATEDEH_RXN_Seum | 2-Oxoglutarate + Coenzyme A + Nicotinamide adenine dinucleotide -> Succinyl-CoA + CO2 + Nicotinamide adenine dinucleotide - reduced | cytosol | - | EG10979 or EG10980 or EG10543 or HS01727 or HS04324 or HS02832 or SYNPCC7942_1198 | -